One subsystem of Generated by homology with MetaCyc database (JunGeng/Microbiota-D3), a genome-scale metabolic model of Streptococcus thermophilus JIM 8232: 3 reactions and 3 genes.

reaction | equation | compartment | EC | gene rule | PMID
alanine aminotransferase;alanine:2-oxoglutarate aminotransferase;alanine transaminase;glutamatemdashpyruvate aminotransferase;L-alanine:2-oxoglutarate aminotransferase | 2-oxoglutarate + L-alanine <=> L-glutamate + pyruvate | system | 2.6.1.2 | H0506_RS07455 [WP_011226456.1] | -
aspartate aminotransferase;aspartate transaminase | 2-oxoglutarate + L-aspartate <=> L-glutamate + oxaloacetate | system | 2.6.1.1 | WP_014621460.1 | -
phosphoenolpyruvate carboxylase | hydrogencarbonate + phosphoenolpyruvate => oxaloacetate + phosphate | system | 4.1.1.31 | WP_011680994.1 | -

Genes: H0506_RS07455, WP_014621460.1, WP_011680994.1

Subsystem: C4 photosynthetic carbon assimilation cycle, PEPCK type